A KEGG organism pathway
Organism: Clostridium botulinum BKT015925 (Prokaryotes > Bacteria > Clostridia > Clostridium)
Derived from the reference map by orthology, which does not show that the pathway is active here.

[Reaction sequence 1]
Step 1: Acetyl-[acyl-carrier protein] + Malonyl-[acyl-carrier protein] => Acetoacetyl-[acp]. Acetyl-[acyl-carrier protein] + Malonyl-[acyl-carrier protein] <=> Acetoacetyl-[acp] + CO2 + Acyl-carrier protein (R04355, EC 2.3.1.179). Catalysed by 3-oxoacyl-[acyl-carrier-protein] synthase II: CbC4_0050.
Step 2: Acetoacetyl-[acp] => (3R)-3-Hydroxybutanoyl-[acyl-carrier protein]. (3R)-3-Hydroxybutanoyl-[acyl-carrier protein] + NADP+ <=> Acetoacetyl-[acp] + NADPH + H+ (R04533, EC 1.1.1.100). Catalysed by 3-oxoacyl-[acyl-carrier protein] reductase: fabG (CbC4_0049), CbC4_2118.
Step 3: (3R)-3-Hydroxybutanoyl-[acyl-carrier protein] => But-2-enoyl-[acyl-carrier protein]. (3R)-3-Hydroxybutanoyl-[acyl-carrier protein] <=> But-2-enoyl-[acyl-carrier protein] + H2O (R04428, EC 4.2.1.59). Catalysed by 3-hydroxyacyl-[acyl-carrier-protein] dehydratase: fabZ (CbC4_0052).
Step 4: But-2-enoyl-[acyl-carrier protein] => Butyryl-[acp]. Butyryl-[acp] + NAD+ <=> But-2-enoyl-[acyl-carrier protein] + NADH + H+ (R04429, EC 1.3.1.9). Catalysed by enoyl-[acyl-carrier protein] reductase II: CbC4_0047.
Step 5: Butyryl-[acp] + Malonyl-[acyl-carrier protein] => 3-Oxohexanoyl-[acp]. Butyryl-[acp] + Malonyl-[acyl-carrier protein] <=> 3-Oxohexanoyl-[acp] + CO2 + Acyl-carrier protein (R04952, EC 2.3.1.179). Catalysed by 3-oxoacyl-[acyl-carrier-protein] synthase II: CbC4_0050.
Step 6: 3-Oxohexanoyl-[acp] => (3R)-3-Hydroxyhexanoyl-[acyl-carrier protein]. (3R)-3-Hydroxyhexanoyl-[acyl-carrier protein] + NADP+ <=> 3-Oxohexanoyl-[acp] + NADPH + H+ (R04953, EC 1.1.1.100). Catalysed by 3-oxoacyl-[acyl-carrier protein] reductase: fabG, CbC4_2118.
Step 7: (3R)-3-Hydroxyhexanoyl-[acyl-carrier protein] => trans-Hex-2-enoyl-[acp]. (3R)-3-Hydroxyhexanoyl-[acyl-carrier protein] <=> trans-Hex-2-enoyl-[acp] + H2O (R04954, EC 4.2.1.59). Catalysed by 3-hydroxyacyl-[acyl-carrier-protein] dehydratase: fabZ.
Step 8: trans-Hex-2-enoyl-[acp] => Hexanoyl-[acp]. Hexanoyl-[acp] + NAD+ <=> trans-Hex-2-enoyl-[acp] + NADH + H+ (R04955, EC 1.3.1.9). Catalysed by enoyl-[acyl-carrier protein] reductase II: CbC4_0047.
Step 9: Hexanoyl-[acp] + Malonyl-[acyl-carrier protein] => 3-Oxooctanoyl-[acp]. Hexanoyl-[acp] + Malonyl-[acyl-carrier protein] <=> 3-Oxooctanoyl-[acp] + CO2 + Acyl-carrier protein (R04957, EC 2.3.1.179). Catalysed by 3-oxoacyl-[acyl-carrier-protein] synthase II: CbC4_0050.
Step 10: 3-Oxooctanoyl-[acp] => (3R)-3-Hydroxyoctanoyl-[acyl-carrier protein]. (3R)-3-Hydroxyoctanoyl-[acyl-carrier protein] + NADP+ <=> 3-Oxooctanoyl-[acp] + NADPH + H+ (R04536, EC 1.1.1.100). Catalysed by 3-oxoacyl-[acyl-carrier protein] reductase: fabG, CbC4_2118.
Step 11: (3R)-3-Hydroxyoctanoyl-[acyl-carrier protein] => trans-Oct-2-enoyl-[acp]. (3R)-3-Hydroxyoctanoyl-[acyl-carrier protein] <=> trans-Oct-2-enoyl-[acp] + H2O (R04537, EC 4.2.1.59). Catalysed by 3-hydroxyacyl-[acyl-carrier-protein] dehydratase: fabZ.
Step 12: trans-Oct-2-enoyl-[acp] => Octanoyl-[acp]. Octanoyl-[acp] + NAD+ <=> trans-Oct-2-enoyl-[acp] + NADH + H+ (R04958, EC 1.3.1.9). Catalysed by enoyl-[acyl-carrier protein] reductase II: CbC4_0047.
Step 13: Octanoyl-[acp] + Malonyl-[acyl-carrier protein] => 3-Oxodecanoyl-[acp]. Octanoyl-[acp] + Malonyl-[acyl-carrier protein] <=> 3-Oxodecanoyl-[acp] + CO2 + Acyl-carrier protein (R04960, EC 2.3.1.179). Catalysed by 3-oxoacyl-[acyl-carrier-protein] synthase II: CbC4_0050.
Step 14: 3-Oxodecanoyl-[acp] => (3R)-3-Hydroxydecanoyl-[acyl-carrier protein]. (3R)-3-Hydroxydecanoyl-[acyl-carrier protein] + NADP+ <=> 3-Oxodecanoyl-[acp] + NADPH (R04534, EC 1.1.1.100). Catalysed by 3-oxoacyl-[acyl-carrier protein] reductase: fabG, CbC4_2118.
Step 15: (3R)-3-Hydroxydecanoyl-[acyl-carrier protein] => trans-Dec-2-enoyl-[acp]. (3R)-3-Hydroxydecanoyl-[acyl-carrier protein] <=> trans-Dec-2-enoyl-[acp] + H2O (R04535, EC 4.2.1.59). Catalysed by 3-hydroxyacyl-[acyl-carrier-protein] dehydratase: fabZ.
Step 16: trans-Dec-2-enoyl-[acp] => Decanoyl-[acp]. Decanoyl-[acp] + NAD+ <=> trans-Dec-2-enoyl-[acp] + NADH + H+ (R04961, EC 1.3.1.9). Catalysed by enoyl-[acyl-carrier protein] reductase II: CbC4_0047.
Step 17: Decanoyl-[acp] + Malonyl-[acyl-carrier protein] => 3-Oxododecanoyl-[acp]. Decanoyl-[acp] + Malonyl-[acyl-carrier protein] <=> 3-Oxododecanoyl-[acp] + CO2 + Acyl-carrier protein (R04963, EC 2.3.1.179). Catalysed by 3-oxoacyl-[acyl-carrier-protein] synthase II: CbC4_0050.
Step 18: 3-Oxododecanoyl-[acp] => (3R)-3-Hydroxydodecanoyl-[acyl-carrier protein]. (3R)-3-Hydroxydodecanoyl-[acyl-carrier protein] + NADP+ <=> 3-Oxododecanoyl-[acp] + NADPH + H+ (R04964, EC 1.1.1.100). Catalysed by 3-oxoacyl-[acyl-carrier protein] reductase: fabG, CbC4_2118.
Step 19: (3R)-3-Hydroxydodecanoyl-[acyl-carrier protein] => trans-Dodec-2-enoyl-[acp]. (3R)-3-Hydroxydodecanoyl-[acyl-carrier protein] <=> trans-Dodec-2-enoyl-[acp] + H2O (R04965, EC 4.2.1.59). Catalysed by 3-hydroxyacyl-[acyl-carrier-protein] dehydratase: fabZ.
Step 20: trans-Dodec-2-enoyl-[acp] => Dodecanoyl-[acyl-carrier protein]. Dodecanoyl-[acyl-carrier protein] + NAD+ <=> trans-Dodec-2-enoyl-[acp] + NADH + H+ (R04724, EC 1.3.1.9). Catalysed by enoyl-[acyl-carrier protein] reductase II: CbC4_0047.
Step 21: Dodecanoyl-[acyl-carrier protein] + Malonyl-[acyl-carrier protein] => 3-Oxotetradecanoyl-[acp]. Dodecanoyl-[acyl-carrier protein] + Malonyl-[acyl-carrier protein] <=> 3-Oxotetradecanoyl-[acp] + CO2 + Acyl-carrier protein (R04726, EC 2.3.1.179). Catalysed by 3-oxoacyl-[acyl-carrier-protein] synthase II: CbC4_0050.
Step 22: 3-Oxotetradecanoyl-[acp] => (3R)-3-Hydroxytetradecanoyl-[acyl-carrier protein]. (3R)-3-Hydroxytetradecanoyl-[acyl-carrier protein] + NADP+ <=> 3-Oxotetradecanoyl-[acp] + NADPH + H+ (R04566, EC 1.1.1.100). Catalysed by 3-oxoacyl-[acyl-carrier protein] reductase: fabG, CbC4_2118.
Step 23: (3R)-3-Hydroxytetradecanoyl-[acyl-carrier protein] => trans-Tetradec-2-enoyl-[acp]. (3R)-3-Hydroxytetradecanoyl-[acyl-carrier protein] <=> trans-Tetradec-2-enoyl-[acp] + H2O (R04568, EC 4.2.1.59). Catalysed by 3-hydroxyacyl-[acyl-carrier-protein] dehydratase: fabZ.
Step 24: trans-Tetradec-2-enoyl-[acp] => Tetradecanoyl-[acp]. Tetradecanoyl-[acp] + NAD+ <=> trans-Tetradec-2-enoyl-[acp] + NADH + H+ (R04966, EC 1.3.1.9). Catalysed by enoyl-[acyl-carrier protein] reductase II: CbC4_0047.
Step 25: Tetradecanoyl-[acp] + Malonyl-[acyl-carrier protein] => 3-Oxohexadecanoyl-[acp]. Tetradecanoyl-[acp] + Malonyl-[acyl-carrier protein] <=> 3-Oxohexadecanoyl-[acp] + CO2 + Acyl-carrier protein (R04968, EC 2.3.1.179). Catalysed by 3-oxoacyl-[acyl-carrier-protein] synthase II: CbC4_0050.
Step 26: 3-Oxohexadecanoyl-[acp] => (3R)-3-Hydroxypalmitoyl-[acyl-carrier protein]. (3R)-3-Hydroxypalmitoyl-[acyl-carrier protein] + NADP+ <=> 3-Oxohexadecanoyl-[acp] + NADPH + H+ (R04543, EC 1.1.1.100). Catalysed by 3-oxoacyl-[acyl-carrier protein] reductase: fabG, CbC4_2118.
Step 27: (3R)-3-Hydroxypalmitoyl-[acyl-carrier protein] => trans-Hexadec-2-enoyl-[acp]. (3R)-3-Hydroxypalmitoyl-[acyl-carrier protein] <=> trans-Hexadec-2-enoyl-[acp] + H2O (R04544, EC 4.2.1.59). Catalysed by 3-hydroxyacyl-[acyl-carrier-protein] dehydratase: fabZ.
Step 28: trans-Hexadec-2-enoyl-[acp] => Hexadecanoyl-[acp]. Hexadecanoyl-[acp] + NAD+ <=> trans-Hexadec-2-enoyl-[acp] + NADH + H+ (R04969, EC 1.3.1.9). Catalysed by enoyl-[acyl-carrier protein] reductase II: CbC4_0047.

[Reaction sequence 2 (genes listed for only part of it)]
Step 1: Acetyl-CoA => Malonyl-CoA. ATP + Acetyl-CoA + HCO3- <=> ADP + Orthophosphate + Malonyl-CoA (R00742, EC 6.4.1.2). Catalysed by acetyl-CoA carboxylase, biotin carboxylase subunit: accC (CbC4_0053), CbC4_1980; acetyl-CoA carboxylase carboxyl transferase subunit alpha: accA (CbC4_0055); acetyl-CoA carboxylase carboxyl transferase subunit beta: accD (CbC4_0054); acetyl-CoA carboxylase biotin carboxyl carrier protein: CbC4_0051, CbC4_1981.
Step 2: Malonyl-CoA => Malonyl-[acyl-carrier protein]. Malonyl-CoA + Acyl-carrier protein <=> CoA + Malonyl-[acyl-carrier protein] (R01626, EC 2.3.1.39). Catalysed by [acyl-carrier-protein] S-malonyltransferase: fabD (CbC4_0048).
Step 3: From the substrate of step 1: Acetyl-CoA => Acetyl-[acyl-carrier protein]. Reaction R01624. No gene is listed for this step.
Step 4: Acetyl-[acyl-carrier protein] + Malonyl-[acyl-carrier protein] => Acetoacetyl-[acp]. Reaction R04355 (CbC4_0050), as in step 1 of reaction sequence 1.
- Alternative to steps 3-4: Acetyl-CoA + Malonyl-[acyl-carrier protein] => Acetoacetyl-[acp]. Acetyl-CoA + Malonyl-[acyl-carrier protein] <=> Acetoacetyl-[acp] + CoA + CO2 (R10707, EC 2.3.1.180). Catalysed by 3-oxoacyl-[acyl-carrier-protein] synthase III: CbC4_0045, CbC4_1873.

[Further reactions]
- Hexanoyl-CoA => trans-Hex-2-enoyl-CoA. Hexanoyl-CoA + FAD <=> trans-Hex-2-enoyl-CoA + FADH2 (R04751, EC 1.3.8.1). Catalysed by butyryl-CoA dehydrogenase: CbC4_1602, CbC4_2220.
- 3-Oxohexanoyl-CoA <=> Butanoyl-CoA + Acetyl-CoA. Acetyl-CoA + Butanoyl-CoA <=> CoA + 3-Oxohexanoyl-CoA (R01177, EC 2.3.1.9). Catalysed by acetyl-CoA C-acetyltransferase: CbC4_1347, CbC4_2271, CbC4_2339.
- Butanoyl-CoA <=> Crotonoyl-CoA. Butanoyl-CoA + FAD <=> FADH2 + Crotonoyl-CoA (R01175, EC 1.3.8.1). Catalysed by butyryl-CoA dehydrogenase: CbC4_1602, CbC4_2220.
- Acetoacetyl-CoA <=> Acetyl-CoA. 2 Acetyl-CoA <=> CoA + Acetoacetyl-CoA (R00238, EC 2.3.1.9). Catalysed by acetyl-CoA C-acetyltransferase: CbC4_1347, CbC4_2271, CbC4_2339.
- Hexadecanoyl-[acp] => 3-Oxostearoyl-[acp]. Hexadecanoyl-[acp] + Malonyl-[acyl-carrier protein] <=> 3-Oxostearoyl-[acp] + Acyl-carrier protein + CO2 (R07762, EC 2.3.1.179). Catalysed by 3-oxoacyl-[acyl-carrier-protein] synthase II: CbC4_0050.
- 3-Oxostearoyl-[acp] => (3R)-3-Hydroxyoctadecanoyl-[acyl-carrier protein]. 3-Oxostearoyl-[acp] + NADPH + H+ <=> (3R)-3-Hydroxyoctadecanoyl-[acyl-carrier protein] + NADP+ (R07763, EC 1.1.1.100). Catalysed by 3-oxoacyl-[acyl-carrier protein] reductase: fabG, CbC4_2118.
- (3R)-3-Hydroxyoctadecanoyl-[acyl-carrier protein] => (2E)-Octadecenoyl-[acp]. (3R)-3-Hydroxyoctadecanoyl-[acyl-carrier protein] <=> (2E)-Octadecenoyl-[acp] + H2O (R07764, EC 2.3.1.-, 4.2.1.-). Catalysed by 3-hydroxyacyl-[acyl-carrier-protein] dehydratase: fabZ.
- (2E)-Octadecenoyl-[acp] => Octadecanoyl-[acyl-carrier protein]. (2E)-Octadecenoyl-[acp] + NADH + H+ <=> Octadecanoyl-[acyl-carrier protein] + NAD+ (R07765, EC 1.3.1.9). Catalysed by enoyl-[acyl-carrier protein] reductase II: CbC4_0047.

Name of this pathway: Fatty acid metabolism - Clostridium botulinum BKT015925
KEGG pathway cbn01212
Class: Pathway map

[Modules complete in this genome]
- Fatty acid biosynthesis, initiation (M00082)
- Fatty acid biosynthesis, elongation (M00083)
